One subsystem of 709_or_mb1_mdr_rdr_dp_mb2_lib_bz_fix (emmaatlls/git_repository_emma), a genome-scale metabolic model of an organism or community that the file does not name: 10 reactions and 8 genes.
The model file names no subsystems; reactions are grouped by the subsystem or pathway that their identifiers have in BiGG, VMH, KEGG or MetaCyc, so a group may be only a fragment of its pathway.

reaction | equation | compartment | EC | gene rule | PMID
3-HYDROXYBUTYRATE-DEHYDROGENASE-RXN | (R)-3-Hydroxybutanoate + Nicotinamide adenine dinucleotide ⇌ Acetoacetate + H+ + Nicotinamide adenine dinucleotide - reduced | cytosol | 1.1.1.30 | BFONLB_01696 | -
R R  butanediol dehydrogenase | R R 2 3 Butanediol + Nicotinamide adenine dinucleotide ⇌ R Acetoin + H+ + Nicotinamide adenine dinucleotide - reduced | cytosol | 1.1.1.4 | BFONLB_05203 | -
Acetoin dehydrogenase | R Acetoin + Nicotinamide adenine dinucleotide → Diacetyl + H+ + Nicotinamide adenine dinucleotide - reduced | cytosol | 1.1.1.303 | BFONLB_03965 | -
ACTD_1 | Diacetyl + Nicotinamide adenine dinucleotide - reduced + H+ → R Acetoin + Nicotinamide adenine dinucleotide | cytosol | - | BFONLB_04548 | -
Acetoin dehydrogenase | R Acetoin + Nicotinamide adenine dinucleotide phosphate → Diacetyl + H+ + Nicotinamide adenine dinucleotide phosphate - reduced | cytosol | - | BFONLB_03965 | -
SAOR | Diacetyl + Nicotinamide adenine dinucleotide - reduced + H+ → S-acetoin + Nicotinamide adenine dinucleotide | cytosol | - | BFONLB_04548 | -
ARSR | R Acetoin ⇌ S-acetoin | cytosol | - | - | -
Butyrate kinase | ATP + Butyrate (n-C4:0) ⇌ ADP + Butanoyl phosphate | cytosol | 2.7.2.7 | BFONLB_01561 | -
Phosphate butyryltransferase | Butanoyl-CoA + Phosphate ⇌ Butanoyl phosphate + Coenzyme A | cytosol | 2.3.1.19 | BFONLB_01559 or BFONLB_06052 | -
HCO3 equilibration reaction | CO2 + H2O ⇌ H+ + Bicarbonate | cytosol | 4.2.1.1 | BFONLB_06641 (can also be spontaneous) | -

Subsystem: Butanoate metabolism